Phenylpropanoid biosynthesis in Lactobacillus rhamnosus (strain ATCC 53103 / GG)
Subsystem of Path2Models BMID000000142023, a genome-scale metabolic model of Lactobacillus rhamnosus (strain ATCC 53103 / GG). It holds 2 reactions and 1 gene.
The model assigns no subsystems; reactions are grouped by the KEGG pathway of their KEGG reaction, so a group may be only a fragment of its pathway. Arrows are two-way because the pipeline did not curate directions.

1. beta-D-Glucosyl-2-coumarinate glucohydrolase (MNXR942_i), EC 3.2.1.21
   H2O + cis-beta-D-glucosyl-2-hydroxycinnamate <=> cis-2-coumarate + D-glucopyranose  (intracellular)
   Genes: LGG_00685
   KEGG R04998

2. R04999 (MNXR15869_i)
   H2O + coumarin <=> H(+) + cis-2-coumarate  (intracellular)
   KEGG R04999